Path2Models BMID000000140948: Caprolactam degradation
Organism: Bifidobacterium longum (strain DJO10A)
1 reaction and 3 genes.
The model assigns no subsystems; reactions are grouped by the KEGG pathway of their KEGG reaction, so a group may be only a fragment of its pathway. Arrows are two-way because the pipeline did not curate directions.

1. (S)-3-hydroxyacyl-CoA:NAD+ oxidoreductase (MNXR60328_i), EC 1.1.1.157, 1.1.1.35
   H(+) + NADH(2-) + 3-oxoadipyl-CoA(5-) <=> 3-hydroxyadipyl-CoA + NAD(+)  (intracellular)
   Genes: BLD_0074 or MetaCyc_GJB4_74_MONOMER or MetaCyc_GJB4_75_MONOMER

Genes: BLD_0074, MetaCyc_GJB4_74_MONOMER, MetaCyc_GJB4_75_MONOMER